One subsystem of Lactobacillus pantheris DSM 15945 = JCM 12539 = NBRC 106106 (Tjmoutinho/Lactobacillus), a genome-scale metabolic model of Lacticaseibacillus pantheris DSM 15945 = JCM 12539 = NBRC 106106: 5 reactions and 5 genes.
The model file names no subsystems; reactions are grouped by the subsystem or pathway that their identifiers have in BiGG, VMH, KEGG or MetaCyc, so a group may be only a fragment of its pathway.

- Anthranilate + PRPP → PPi + H+ + N-5-phosphoribosyl-anthranilate in the cytosol. N-(5-Phospho-D-ribosyl)anthranilate:pyrophosphate phosphoribosyl-transferase (EC 2.4.2.18), encoded by 1423783_._5_._peg_._1935.
- N-5-phosphoribosyl-anthranilate ⇌ 1-(2-carboxyphenylamino)-1-deoxyribulose 5-phosphate in the cytosol. N-(5-Phospho-beta-D-ribosyl)anthranilate ketol-isomerase (EC 5.3.1.24), encoded by 1423783_._5_._peg_._1937.
- H+ + 1-(2-carboxyphenylamino)-1-deoxyribulose 5-phosphate → H2O + CO2 + Indoleglycerol phosphate in the cytosol. 1-(2-Carboxyphenylamino)-1-deoxy-D-ribulose-5-phosphate carboxy-lyase(cyclizing) (EC 4.1.1.48), encoded by 1423783_._5_._peg_._1936.
- Indoleglycerol phosphate ⇌ Glyceraldehyde3-phosphate + indol in the cytosol. (1S,2R)-1-C-(indol-3-yl)glycerol 3-phosphate D-glyceraldehyde-3-phosphate-lyase (EC 4.1.2.8, 4.2.1.20), encoded by 1423783_._5_._peg_._1934 and 1423783_._5_._peg_._1938.
- L-Serine + indol → H2O + L-Tryptophan in the cytosol. L-serine hydro-lyase (adding indole; L-tryptophan-forming) (EC 4.2.1.122, 4.2.1.20), encoded by 1423783_._5_._peg_._1934 and 1423783_._5_._peg_._1938.

Genes: 1423783_._5_._peg_._1934, 1423783_._5_._peg_._1938, 1423783_._5_._peg_._1937, 1423783_._5_._peg_._1935, 1423783_._5_._peg_._1936

Subsystem: Phenylalanine, tyrosine and tryptophan biosynthesis